# Glycolysis / Gluconeogenesis - Lactiplantibacillus plantarum subsp. plantarum P-8
KEGG pathway lpr00010
Organism: Lactiplantibacillus plantarum subsp. plantarum P-8 (Prokaryotes > Bacteria > Bacilli > Lactiplantibacillus)
Derived from the reference map by orthology, which does not show that the pathway is active here.
Class: Metabolism > Carbohydrate metabolism

Glycolysis is the process of converting glucose into pyruvate and generating small amounts of ATP (energy) and NADH (reducing power). It is a central pathway that produces important precursor metabolites: six-carbon compounds of glucose-6P and fructose-6P and three-carbon compounds of glycerone-P, glyceraldehyde-3P, glycerate-3P, phosphoenolpyruvate, and pyruvate. Acetyl-CoA, another important precursor metabolite, is produced by oxidative decarboxylation of pyruvate. When the enzyme genes of this pathway are examined in completely sequenced genomes, the reaction steps of three-carbon compounds from glycerone-P to pyruvate form a conserved core module, which is found in almost all organisms and which sometimes contains operon structures in bacterial genomes. Gluconeogenesis is a synthesis pathway of glucose from noncarbohydrate precursors. It is essentially a reversal of glycolysis with minor variations of alternative paths.

[Glycolysis (Embden-Meyerhof pathway), glucose => pyruvate (module M00001, complete in this genome)]
1) alpha-D-Glucose => alpha-D-Glucose 6-phosphate. ATP + alpha-D-Glucose <=> ADP + alpha-D-Glucose 6-phosphate (R01786, EC 2.7.1.2). Catalysed by glucokinase: LBP_cg1193.
2) alpha-D-Glucose 6-phosphate <=> D-Fructose 6-phosphate (R13199, EC 5.3.1.9). Catalysed by glucose-6-phosphate isomerase: LBP_cg2054.
3) D-Fructose 6-phosphate => D-Fructose 1,6-bisphosphate. ATP + D-Fructose 6-phosphate <=> ADP + D-Fructose 1,6-bisphosphate (R00756, EC 2.7.1.11). Catalysed by 6-phosphofructokinase 1: LBP_cg1477.
4) D-Fructose 1,6-bisphosphate <=> Glycerone phosphate + D-Glyceraldehyde 3-phosphate (R01068, EC 4.1.2.13). Catalysed by fructose-bisphosphate aldolase, class II: LBP_cg0289.
5) Glycerone phosphate <=> D-Glyceraldehyde 3-phosphate. D-Glyceraldehyde 3-phosphate <=> Glycerone phosphate (R01015, EC 5.3.1.1). Catalysed by triosephosphate isomerase (TIM): LBP_cg0592.
6) D-Glyceraldehyde 3-phosphate <=> 3-Phospho-D-glyceroyl phosphate. D-Glyceraldehyde 3-phosphate + Orthophosphate + NAD+ <=> 3-Phospho-D-glyceroyl phosphate + NADH + H+ (R01061, EC 1.2.1.12). Catalysed by glyceraldehyde 3-phosphate dehydrogenase (phosphorylating): LBP_cg0590.
7) 3-Phospho-D-glyceroyl phosphate <=> 3-Phospho-D-glycerate. ATP + 3-Phospho-D-glycerate <=> ADP + 3-Phospho-D-glyceroyl phosphate (R01512, EC 2.7.2.3). Catalysed by phosphoglycerate kinase: LBP_cg0591.
8) 3-Phospho-D-glycerate <=> 2-Phospho-D-glycerate. 2-Phospho-D-glycerate <=> 3-Phospho-D-glycerate (R01518, EC 5.4.2.11). Catalysed by 2,3-bisphosphoglycerate-dependent phosphoglycerate mutase: LBP_cg0480, LBP_cg2574.
9) 2-Phospho-D-glycerate <=> Phosphoenolpyruvate. 2-Phospho-D-glycerate <=> Phosphoenolpyruvate + H2O (R00658, EC 4.2.1.11). Catalysed by enolase 1/2/3: LBP_cg0593, LBP_cg1497.
10) Phosphoenolpyruvate => Pyruvate. ATP + Pyruvate <=> ADP + Phosphoenolpyruvate (R00200, EC 2.7.1.40). Catalysed by pyruvate kinase: LBP_cg1476.

[Pyruvate oxidation, pyruvate => acetyl-CoA (module M00307, complete in this genome)]
1) Pyruvate + Thiamin diphosphate => 2-(alpha-Hydroxyethyl)thiamine diphosphate. Pyruvate + Thiamin diphosphate <=> 2-(alpha-Hydroxyethyl)thiamine diphosphate + CO2 (R00014, EC 1.2.4.1). Catalysed by pyruvate dehydrogenase E1 component subunit alpha: LBP_cg1758; pyruvate dehydrogenase E1 component subunit beta: LBP_cg1757.
2) 2-(alpha-Hydroxyethyl)thiamine diphosphate + Enzyme N6-(lipoyl)lysine <=> [Dihydrolipoyllysine-residue acetyltransferase] S-acetyldihydrolipoyllysine + Thiamin diphosphate (R03270, EC 1.2.4.1). Catalysed by pyruvate dehydrogenase E1 component subunit alpha: LBP_cg1758; pyruvate dehydrogenase E1 component subunit beta: LBP_cg1757.
3) [Dihydrolipoyllysine-residue acetyltransferase] S-acetyldihydrolipoyllysine <=> Acetyl-CoA + Enzyme N6-(dihydrolipoyl)lysine. Acetyl-CoA + Enzyme N6-(dihydrolipoyl)lysine <=> CoA + [Dihydrolipoyllysine-residue acetyltransferase] S-acetyldihydrolipoyllysine (R02569, EC 2.3.1.12). Catalysed by pyruvate dehydrogenase E2 component (dihydrolipoyllysine-residue acetyltransferase): LBP_cg1756.
  Alternative to steps 1-3: Pyruvate => Acetyl-CoA. Pyruvate + CoA + NAD+ <=> Acetyl-CoA + CO2 + NADH + H+ (R00209, EC 1.2.1.104). Catalysed by pyruvate dehydrogenase E1 component subunit alpha: LBP_cg1758; pyruvate dehydrogenase E1 component subunit beta: LBP_cg1757; dihydrolipoyl dehydrogenase: LBP_cg1755; pyruvate dehydrogenase E2 component (dihydrolipoyllysine-residue acetyltransferase): LBP_cg1756.
4) Enzyme N6-(dihydrolipoyl)lysine <=> Enzyme N6-(lipoyl)lysine. Enzyme N6-(dihydrolipoyl)lysine + NAD+ <=> Enzyme N6-(lipoyl)lysine + NADH + H+ (R07618, EC 1.8.1.4). Catalysed by dihydrolipoyl dehydrogenase: LBP_cg1755.

[Further reactions]
  Oxaloacetate => Phosphoenolpyruvate. ATP + Oxaloacetate <=> ADP + Phosphoenolpyruvate + CO2 (R00341, EC 4.1.1.49). Catalysed by phosphoenolpyruvate carboxykinase (ATP): LBP_cg2778.
  alpha-D-Glucose <=> beta-D-Glucose (R01602, EC 5.1.3.3). Catalysed by aldose 1-epimerase: LBP_cg0624, LBP_cg1333, LBP_cg2834.
  beta-D-Glucose => beta-D-Glucose 6-phosphate. ATP + beta-D-Glucose <=> ADP + beta-D-Glucose 6-phosphate (R01600, EC 2.7.1.2). Catalysed by glucokinase: LBP_cg1193.
  alpha-D-Glucose 6-phosphate <=> beta-D-Glucose 6-phosphate (R02739, EC 5.3.1.9). Catalysed by glucose-6-phosphate isomerase: LBP_cg2054.
  alpha-D-Glucose 6-phosphate <=> beta-D-Fructose 6-phosphate (R02740, EC 5.3.1.9). Catalysed by glucose-6-phosphate isomerase: LBP_cg2054.
  Pyruvate <=> Phosphoenolpyruvate. ATP + Pyruvate + H2O <=> AMP + Phosphoenolpyruvate + Orthophosphate (R00199, EC 2.7.9.2). Catalysed by pyruvate, water dikinase: LBP_cg1489.
  (S)-Lactate <=> Pyruvate. (S)-Lactate + NAD+ <=> Pyruvate + NADH + H+ (R00703, EC 1.1.1.27). Catalysed by L-lactate dehydrogenase: LBP_cg0308, LBP_cg0430, LBP_cg0871, LBP_cg0949, LBP_cg1927.
  Ethanol <=> Acetaldehyde. Ethanol + NAD+ <=> Acetaldehyde + NADH + H+ (R00754, EC 1.1.1.1). Catalysed by acetaldehyde dehydrogenase / alcohol dehydrogenase: LBP_cg0288, LBP_cg2927.
  D-Glucose 1-phosphate <=> alpha-D-Glucose 6-phosphate (R00959, EC 5.4.2.2). Catalysed by phosphoglucomutase: LBP_cg0570.
  D-Glucose => alpha-D-Glucose 6-phosphate. Protein N(pi)-phospho-L-histidine + D-Glucose <=> Protein histidine + alpha-D-Glucose 6-phosphate (R02738, EC 2.7.1.199). Catalysed by sugar PTS system EIIA component: LBP_cg0673, LBP_cg2469.
  Salicin => Salicin 6-phosphate. Protein N(pi)-phospho-L-histidine + Salicin <=> Protein histidine + Salicin 6-phosphate (R04394, EC 2.7.1.-). Catalysed by sugar PTS system EIIA component: LBP_cg0673, LBP_cg2469.
  Salicin 6-phosphate => beta-D-Glucose 6-phosphate. Salicin 6-phosphate + H2O <=> Salicyl alcohol + beta-D-Glucose 6-phosphate (R05134, EC 3.2.1.86). Catalysed by 6-phospho-beta-glucosidase: LBP_cg1069, LBP_cg2274, LBP_cg2275, LBP_cg2472, LBP_cg2554, LBP_cg2852, LBP_cg2855, LBP_cg2856.
  Arbutin => Arbutin 6-phosphate. Protein N(pi)-phospho-L-histidine + Arbutin <=> Protein histidine + Arbutin 6-phosphate (R05132, EC 2.7.1.-). Catalysed by sugar PTS system EIIA component: LBP_cg0673, LBP_cg2469.
  Arbutin 6-phosphate => beta-D-Glucose 6-phosphate. Arbutin 6-phosphate + H2O <=> Hydroquinone + beta-D-Glucose 6-phosphate (R05133, EC 3.2.1.86). Catalysed by 6-phospho-beta-glucosidase: LBP_cg1069, LBP_cg2274, LBP_cg2275, LBP_cg2472, LBP_cg2554, LBP_cg2852, LBP_cg2855, LBP_cg2856.

[Compounds on the reference map, across all species]
Pyruvate; Acetyl-CoA; D-Glucose; Acetate; Oxaloacetate; Thiamin diphosphate; Phosphoenolpyruvate; Acetaldehyde; D-Fructose 6-phosphate; D-Glucose 1-phosphate; Glycerone phosphate; D-Glyceraldehyde 3-phosphate; (S)-Lactate; 3-Phospho-D-glycerate; beta-D-Glucose; 3-Phospho-D-glyceroyl phosphate; alpha-D-Glucose; D-Fructose 1,6-bisphosphate; Ethanol; 2-Phospho-D-glycerate; alpha-D-Glucose 6-phosphate; 2,3-Bisphospho-D-glycerate; beta-D-Glucose 6-phosphate; Salicin; 2-(alpha-Hydroxyethyl)thiamine diphosphate; Arbutin; Arbutin 6-phosphate; Salicin 6-phosphate; Enzyme N6-(lipoyl)lysine; Enzyme N6-(dihydrolipoyl)lysine; [Dihydrolipoyllysine-residue acetyltransferase] S-acetyldihydrolipoyllysine

[Modules complete in this genome]
  Glycolysis, core module involving three-carbon compounds (M00002)
  Glycolysis (Embden-Meyerhof pathway), glucose => pyruvate (M00001)
  Pyruvate oxidation, pyruvate => acetyl-CoA (M00307)

[Related pathways]
  Citrate cycle (TCA cycle); Pentose phosphate pathway; Starch and sucrose metabolism; Pyruvate metabolism; Propanoate metabolism; Carbon fixation by Calvin cycle
